Folate biosynthesis in Elusimicrobium minutum Pei191
Subsystem of EMBL GEMs Elusimicrobium minutum Pei191, a genome-scale metabolic model of Elusimicrobium minutum Pei191. It holds 3 reactions and 2 genes.
The model file names no subsystems; reactions are grouped by the subsystem or pathway that their identifiers have in BiGG, VMH, KEGG or MetaCyc, so a group may be only a fragment of its pathway.

1. Dihydroneopterin aldolase
   Dihydroneopterin → Glycolaldehyde + 2 Amino 4 hydroxy 6 hydroxymethyl 7 8 dihydropteridine  (cytosol)
   Genes: WP_083759833.1

2. Dihydropteroate synthase
   4-Aminobenzoate + 2 Amino 4 hydroxy 6 hydroxymethyl 7 8 dihydropteridine → Dihydropteroate + H2O  (cytosol)
   Genes: WP_012414803.1

3. PABB, EC 2.6.1.85
   Chorismate + Ammonium → 4-amino-4-deoxychorismate + H2O  (cytosol)